TCA Cycle (SMP0518572)

Organism: Sutterella parvirubra YIT 11816
Category: Metabolite Pathway / Metabolic
Propagated by homology from SMP0000802

Description:
The citric acid cycle (also named tricarboxylic acid (TCA) cycle or the Krebs cycle), is a collection of 9 enzyme-catalyzed chemical reactions that occur in all living cells undergoing aerobic respiration. The citric acid cycle itself was officially identified in 1937 by Hans Adolf Krebs, who received the Nobel Prize for this discovery in 1953. In eukaryotes, the citric acid cycle occurs in the mitochondria. In prokaryotes, the TCA cycle occurs in the cytoplasm. The TCA cycle starts with acetyl-CoA, which is the “fuel†for the entire cycle. This important molecule comes from the breakdown of glycogen (a stored form of glucose), fats, and many amino acids. At beginning, acetyl-CoA first transfers its 2-carbon acetyl group to the 4-carbon acceptor compound called oxaloacetate to form the 6-carbon compound (citrate) for which the cycle is named. The resulting citrate will have numbers of chemical transformations, whereby it loses one carboxyl group (leading to the 5-carbon compound called alpha-ketoglutarate) and then a second carboxyl group (leading to the 4-carbon compound called succinate). Succinate molecule is further oxidized to fumarate, then malate and finally oxaloacetate. The regeneration of the 4-carbon oxaloacetate, allows the TCA cycle to continue. Oxidation step generates energy that is transferring energy-rich electrons for NAD+ to form NADH in TCA cycle. Each acetyl group will generate 3 NADH in TCA cycle.